One subsystem of AGORA2 Clostridium sp AT4, a genome-scale metabolic model of Clostridium sp AT4, version 2.01: 98 reactions and 147 genes.

1. 1,2 diacylglycerol transport (extracellular to cytoplasm, n-C18:0)
   1,2-Diacyl-sn-glycerol (dioctadecanoyl, n-C18:0) [extracellular space] → 1,2-Diacyl-sn-glycerol (dioctadecanoyl, n-C18:0) [cytosol]

2. Acetaldehyde Reversible Transport
   Acetaldehyde [extracellular space] ⇌ Acetaldehyde [cytosol]

3. N-Acetyl-D-glucosamine transport via PEP:Pyr PTS, EC 2.7.1.69
   N-acetyl-D-glucosamine [extracellular space] + Phosphoenolpyruvate [cytosol] → N-acetyl-D-glucosamine 6-phosphate(2-) [cytosol] + Pyruvate [cytosol]
   Genes: BN3656_RS10795

4. acetate transporter
   Acetate [extracellular space] ⇌ Acetate [cytosol]

5. Adenosylcobalamin transport via ABC system
   Adenosylcobalamin [extracellular space] + ATP [cytosol] + H2O [cytosol] → Adenosylcobalamin [cytosol] + ADP [cytosol] + H+ [cytosol] + phosphate [cytosol]
   Genes: BN3656_RS07495 or BN3656_RS07490

6. D-alanyl-D-alanine (DalaDala) transport via ABC system
   D-Alanyl-D-alanine [extracellular space] + ATP [cytosol] + H2O [cytosol] → ADP [cytosol] + D-Alanyl-D-alanine [cytosol] + H+ [cytosol] + phosphate [cytosol]
   Genes: BN3656_RS10845

7. L-alanine transport in via proton symport
   L-alanine [extracellular space] + H+ [extracellular space] → L-alanine [cytosol] + H+ [cytosol]
   Genes: BN3656_RS03950

8. Alanine-Sodium symporter
   L-alanine [extracellular space] + Sodium [extracellular space] ⇌ L-alanine [cytosol] + Sodium [cytosol]
   Genes: BN3656_RS03950

9. S-adenosyl-L-methionine transport in via proton symport
   S-Adenosyl-L-methionine [extracellular space] + H+ [extracellular space] → S-Adenosyl-L-methionine [cytosol] + H+ [cytosol]

10. arbutin transport via PEP:Pyr PTS
   Arbutin [extracellular space] + Phosphoenolpyruvate [cytosol] → Arbutin 6-phosphate [cytosol] + Pyruvate [cytosol]
   Genes: BN3656_RS10795 or BN3656_RS05030 or BN3656_RS05030

11. arsenobetaine transport in via proton symport
   Arsenobetaine [extracellular space] + H+ [extracellular space] ⇌ Arsenobetaine [cytosol] + H+ [cytosol]
   Genes: BN3656_RS07445

12. Biotin transport via ABC system
   ATP [cytosol] + Biotin [extracellular space] + H2O [cytosol] → ADP [cytosol] + Biotin [cytosol] + H+ [cytosol] + phosphate [cytosol]
   Genes: BN3656_RS07470 or BN3656_RS07215

13. Calcium transport via proton antiport, irreversible
   calcium(2+) [extracellular space] + H+ [cytosol] → calcium(2+) [cytosol] + H+ [extracellular space]

14. Cob(1)alamin transport via ABC system, EC 3.6.3.33
   ATP [cytosol] + Cob(I)alamin [extracellular space] + H2O [cytosol] → ADP [cytosol] + Cob(I)alamin [cytosol] + H+ [cytosol] + phosphate [cytosol]
   Genes: BN3656_RS07495 or BN3656_RS07490

15. cadmium transport out via ABC system, EC 3.6.3.3, 3.6.3.46
   ATP [cytosol] + Cadmium [cytosol] + H2O [cytosol] → ADP [cytosol] + Cadmium [extracellular space] + H+ [cytosol] + phosphate [cytosol]
   Genes: BN3656_RS05430 or BN3656_RS08100 or BN3656_RS13930 or BN3656_RS08110

16. cellobiose transport via PEPPyr PTS
   cellobiose [extracellular space] + Phosphoenolpyruvate [cytosol] → 6-Phospho-beta-D-glucosyl-(1,4)-D-glucose [cytosol] + Pyruvate [cytosol]
   Genes: BN3656_RS01310 or BN3656_RS05030 or BN3656_RS05030 or BN3656_RS01300 or BN3656_RS01305

17. L-cysteinylglycine transport via ABC system
   ATP [cytosol] + L-cysteinylglycine [extracellular space] + H2O [cytosol] → ADP [cytosol] + L-cysteinylglycine [cytosol] + H+ [cytosol] + phosphate [cytosol]
   Genes: BN3656_RS10845

18. Chloride/proton antiport
   2 Chloride [extracellular space] + H+ [cytosol] ⇌ 2 Chloride [cytosol] + H+ [extracellular space]

19. CO2 Transporter via Diffusion
   CO2 [extracellular space] ⇌ CO2 [cytosol]

20. chromate transport out via proton antiport
   chromate [cytosol] + H+ [extracellular space] ⇌ chromate [extracellular space] + H+ [cytosol]
   Genes: BN3656_RS03155 or BN3656_RS07325

21. D-Alanine Transport via Proton Symport
   D-alanine [extracellular space] + H+ [extracellular space] ⇌ D-alanine [cytosol] + H+ [cytosol]
   Genes: BN3656_RS03950

22. ethanol reversible transport via proton symport
   Ethanol [extracellular space] + H+ [extracellular space] ⇌ Ethanol [cytosol] + H+ [cytosol]

23. Transport of Iron (Fe2+)
   Fe2+ [extracellular space] → Fe2+ [cytosol]
   Genes: BN3656_RS14485 or BN3656_RS08085 or BN3656_RS02205

24. iron (III) transport via ABC system, EC 3.6.3.30
   ATP [cytosol] + Fe3+ [extracellular space] + H2O [cytosol] → ADP [cytosol] + Fe3+ [cytosol] + H+ [cytosol] + phosphate [cytosol]

25. Ferrichrome transport via ABC module
   ATP [cytosol] + Ferrichrome [extracellular space] + H2O [cytosol] → ADP [cytosol] + Ferrichrome [cytosol] + H+ [cytosol] + phosphate [cytosol]
   Genes: BN3656_RS15230 and BN3656_RS15225 and BN3656_RS15240

26. Folate Transport via Proton Symport
   Folate [extracellular space] + H+ [extracellular space] ⇌ Folate [cytosol] + H+ [cytosol]

27. D-fructose transport via PEP:Pyr PTS
   D-Fructose [extracellular space] + Phosphoenolpyruvate [cytosol] → D-Fructose 1-phosphate [cytosol] + Pyruvate [cytosol]
   Genes: BN3656_RS10795 or BN3656_RS08315 or BN3656_RS08315 or BN3656_RS08315

28. fumarate reversible transport via symport
   Fumarate [extracellular space] + H+ [extracellular space] ⇌ Fumarate [cytosol] + H+ [cytosol]
   Genes: BN3656_RS01225 or BN3656_RS01480 or BN3656_RS07120 or BN3656_RS05070 or BN3656_RS02460 or BN3656_RS00890 or BN3656_RS04935 or BN3656_RS05050

29. Galactitol transport via PEP:Pyr PTS
   galactitol [extracellular space] + Phosphoenolpyruvate [cytosol] → Galactitol 1-phosphate [cytosol] + Pyruvate [cytosol]
   Genes: BN3656_RS10795 or BN3656_RS07950

30. D-galactose transport via ABC system, EC 3.6.3.17
   ATP [cytosol] + D-Galactose [extracellular space] + H2O [cytosol] → ADP [cytosol] + D-Galactose [cytosol] + H+ [cytosol] + phosphate [cytosol]
   Genes: BN3656_RS10555 or BN3656_RS10560 or (BN3656_RS10545 or BN3656_RS10550)

31. D-glucosamine transport via PEP:Pyr PTS
   D-Glucosamine [extracellular space] + Phosphoenolpyruvate [cytosol] → D-Glucosamine 6-phosphate [cytosol] + Pyruvate [cytosol]
   Genes: BN3656_RS10795

32. D-glucose transport via PEP:Pyr PTS
   D-glucose [extracellular space] + Phosphoenolpyruvate [cytosol] → D-Glucose 6-phosphate [cytosol] + Pyruvate [cytosol]
   Genes: BN3656_RS10795 or BN3656_RS13880 or (BN3656_RS04925 or BN3656_RS13880 or BN3656_RS06020 or BN3656_RS14645) or (BN3656_RS10790 or BN3656_RS13935 or BN3656_RS13280) or (BN3656_RS13880 or BN3656_RS06020 or BN3656_RS14645 or BN3656_RS04925)

33. L-glutamate transport via proton symport, reversible
   L-glutamate [extracellular space] + H+ [extracellular space] ⇌ L-glutamate [cytosol] + H+ [cytosol]

34. Glycine betaine transport via proton symport, reversible
   glycine betaine [extracellular space] + H+ [extracellular space] ⇌ glycine betaine [cytosol] + H+ [cytosol]
   Genes: BN3656_RS07445

35. sn-Glycerol 3-phosphate transport via ABC system, EC 3.6.3.20
   ATP [cytosol] + Glycerol 3-phosphate [extracellular space] + H2O [cytosol] → ADP [cytosol] + Glycerol 3-phosphate [cytosol] + H+ [cytosol] + phosphate [cytosol]
   Genes: (BN3656_RS12635 or BN3656_RS02000 or BN3656_RS07025) or BN3656_RS12640 or (BN3656_RS10390 or BN3656_RS07015) or BN3656_RS07020

36. Gly-Cys ABC transporter
   ATP [cytosol] + Gly-Cys [extracellular space] + H2O [cytosol] → ADP [cytosol] + Gly-Cys [cytosol] + H+ [cytosol] + phosphate [cytosol]
   Genes: (BN3656_RS06820 or BN3656_RS03320 or BN3656_RS03350) or (BN3656_RS03315 or BN3656_RS03345 or BN3656_RS06825)

37. H2O Transport via Diffusion
   H2O [extracellular space] ⇌ H2O [cytosol]

38. Heme transport via ABC system, EC 3.6.3.41
   ATP [cytosol] + H2O [cytosol] + Protoheme [extracellular space] → ADP [cytosol] + H+ [cytosol] + Protoheme [cytosol] + phosphate [cytosol]
   Genes: BN3656_RS08905

39. Mercury (Hg+2) ABC transporter
   ATP [cytosol] + H2O [cytosol] + Hg2+ [cytosol] → ADP [cytosol] + H+ [cytosol] + Hg2+ [extracellular space] + phosphate [cytosol]
   Genes: BN3656_RS05430 or BN3656_RS08100 or BN3656_RS13930 or BN3656_RS08110

40. L-histidine reversible transport via proton symport
   H+ [extracellular space] + L-histidine [extracellular space] ⇌ H+ [cytosol] + L-histidine [cytosol]

41. L-isoleucine transport via ABC system
   ATP [cytosol] + H2O [cytosol] + L-isoleucine [extracellular space] → ADP [cytosol] + H+ [cytosol] + L-isoleucine [cytosol] + phosphate [cytosol]
   Genes: BN3656_RS12695 or BN3656_RS12700 or BN3656_RS12680 or BN3656_RS12690 or BN3656_RS12685

42. L-isoleucine reversible transport via proton symport
   H+ [extracellular space] + L-isoleucine [extracellular space] ⇌ H+ [cytosol] + L-isoleucine [cytosol]
   Genes: BN3656_RS08475

43. Potassium ABC transporter, EC 3.6.3.10, 3.6.3.12
   ATP [cytosol] + H2O [cytosol] + potassium [extracellular space] → ADP [cytosol] + H+ [cytosol] + potassium [cytosol] + phosphate [cytosol]
   Genes: BN3656_RS14345 or BN3656_RS14350 or BN3656_RS14340

44. potassium transport via uniport reversible (facilitated diffusion)
   potassium [extracellular space] ⇌ potassium [cytosol]

45. potassium irreversible transport  via proton symport
   H+ [extracellular space] + potassium [extracellular space] → H+ [cytosol] + potassium [cytosol]
   Genes: BN3656_RS11920 or BN3656_RS11915

46. lactose transport via ABC system (import)
   ATP [cytosol] + H2O [cytosol] + Lactose [extracellular space] → ADP [cytosol] + H+ [cytosol] + Lactose [cytosol] + phosphate [cytosol]
   Genes: BN3656_RS07150 and BN3656_RS05610 and BN3656_RS05605

47. L-leucine transport via ABC system
   ATP [cytosol] + H2O [cytosol] + L-leucine [extracellular space] → ADP [cytosol] + H+ [cytosol] + L-leucine [cytosol] + phosphate [cytosol]
   Genes: BN3656_RS12695 or BN3656_RS12700 or BN3656_RS12680 or BN3656_RS12690 or BN3656_RS12685

48. L-leucine reversible transport via proton symport
   H+ [extracellular space] + L-leucine [extracellular space] ⇌ H+ [cytosol] + L-leucine [cytosol]
   Genes: BN3656_RS08475

49. maltohexaose transport via ABC system
   ATP [cytosol] + H2O [cytosol] + Maltohexaose [extracellular space] → ADP [cytosol] + H+ [cytosol] + Maltohexaose [cytosol] + phosphate [cytosol]
   Genes: BN3656_RS10395

50. Maltotriose transport via ABC system, EC 3.6.3
   ATP [cytosol] + H2O [cytosol] + maltotriose [extracellular space] → ADP [cytosol] + H+ [cytosol] + maltotriose [cytosol] + phosphate [cytosol]
   Genes: BN3656_RS10395

51. maltose transport via ABC system, EC 3.6.3.19
   ATP [cytosol] + H2O [cytosol] + Maltose [extracellular space] → ADP [cytosol] + H+ [cytosol] + Maltose [cytosol] + phosphate [cytosol]
   Genes: BN3656_RS10395 or (BN3656_RS00745 or BN3656_RS10700 or BN3656_RS06930 or BN3656_RS06270 or BN3656_RS00805 or BN3656_RS04990 or BN3656_RS11730 or BN3656_RS05505 or BN3656_RS04405 or BN3656_RS05360) or (BN3656_RS05500 or BN3656_RS06935 or BN3656_RS13400 or BN3656_RS00800 or BN3656_RS01690 or BN3656_RS05355 or BN3656_RS08615 or BN3656_RS06275 or BN3656_RS05600 or BN3656_RS10705 or BN3656_RS00745 or BN3656_RS04400 or BN3656_RS11740)

52. maltose transport via PEP:Pyr PTS
   Maltose [extracellular space] + Phosphoenolpyruvate [cytosol] → Maltose 6-phosphate [cytosol] + Pyruvate [cytosol]
   Genes: BN3656_RS10795 or (BN3656_RS13880 or BN3656_RS14645 or BN3656_RS06020 or BN3656_RS04925) or (BN3656_RS04925 or BN3656_RS13880 or BN3656_RS14645 or BN3656_RS06020) or BN3656_RS13880

53. D-mannose transport via PEP:Pyr PTS
   D-Mannose [extracellular space] + Phosphoenolpyruvate [cytosol] → D-Mannose 6-phosphate [cytosol] + Pyruvate [cytosol]
   Genes: (BN3656_RS01930 and BN3656_RS01930 and BN3656_RS10795) or (BN3656_RS01625 or BN3656_RS04160) or (BN3656_RS04165 or BN3656_RS01630) or (BN3656_RS04170 or BN3656_RS01635)

54. Melibiose transport in via symport, reversible
   H+ [extracellular space] + Melibiose [extracellular space] ⇌ H+ [cytosol] + Melibiose [cytosol]
   Genes: BN3656_RS02485

55. D-methionine transport via ABC system
   ATP [cytosol] + H2O [cytosol] + D-Methionine [extracellular space] → ADP [cytosol] + H+ [cytosol] + D-Methionine [cytosol] + phosphate [cytosol]
   Genes: BN3656_RS09930 and BN3656_RS09925

56. L-methionine S-oxide transport via ABC system
   ATP [cytosol] + H2O [cytosol] + L-Methionine Sulfoxide [extracellular space] → ADP [cytosol] + H+ [cytosol] + L-Methionine Sulfoxide [cytosol] + phosphate [cytosol]
   Genes: BN3656_RS09925 and BN3656_RS09930

57. L-methionine R-oxide transport via ABC system
   ATP [cytosol] + H2O [cytosol] + L-methionine-R-sulfoxide [extracellular space] → ADP [cytosol] + H+ [cytosol] + L-methionine-R-sulfoxide [cytosol] + phosphate [cytosol]
   Genes: BN3656_RS09930 and BN3656_RS09925

58. L-methionine transport via ABC system
   ATP [cytosol] + H2O [cytosol] + L-methionine [extracellular space] → ADP [cytosol] + H+ [cytosol] + L-methionine [cytosol] + phosphate [cytosol]
   Genes: (BN3656_RS09925 and BN3656_RS09930) or (BN3656_RS00780 or BN3656_RS09920)

59. mannitol transport via PEP:Pyr PTS
   D-Mannitol [extracellular space] + Phosphoenolpyruvate [cytosol] → D-Mannitol 1-phosphate [cytosol] + Pyruvate [cytosol]
   Genes: BN3656_RS10795

60. manganese transport in via proton symport
   H+ [extracellular space] + Mn2+ [extracellular space] → H+ [cytosol] + Mn2+ [cytosol]

61. Sodium Proton Antiporter (H:Na Is 1:1)
   H+ [extracellular space] + Sodium [cytosol] ⇌ H+ [cytosol] + Sodium [extracellular space]
   Genes: BN3656_RS08630 or BN3656_RS08630

62. Transport of Ammonium ion, EC 3.2.1.18
   Ammonium [extracellular space] ⇌ Ammonium [cytosol]

63. nickel transport via ABC system, EC 3.6.3.24
   ATP [cytosol] + H2O [cytosol] + nickel [extracellular space] → ADP [cytosol] + H+ [cytosol] + nickel [cytosol] + phosphate [cytosol]
   Genes: BN3656_RS11550 or (BN3656_RS06830 or BN3656_RS11555) or BN3656_RS11570 or BN3656_RS11565 or BN3656_RS03325 or BN3656_RS11560 or BN3656_RS03330

64. O2 transport in via diffusion
   O2 [extracellular space] → O2 [cytosol]

65. Lead (Pb+2) ABC transporter
   ATP [cytosol] + H2O [cytosol] + Lead [cytosol] → ADP [cytosol] + H+ [cytosol] + Lead [extracellular space] + phosphate [cytosol]
   Genes: BN3656_RS08110 or BN3656_RS08100 or BN3656_RS13930 or BN3656_RS05430

66. L-phenylalanine reversible transport via proton symport
   H+ [extracellular space] + L-phenylalanine [extracellular space] ⇌ H+ [cytosol] + L-phenylalanine [cytosol]

67. phosphate transport via ABC system, EC 3.6.3.27
   ATP [cytosol] + H2O [cytosol] + phosphate [extracellular space] → ADP [cytosol] + H+ [cytosol] + 2 phosphate [cytosol]
   Genes: BN3656_RS05540 or BN3656_RS05545 or BN3656_RS05550 or BN3656_RS05555

68. PIt6b irreversible
   H+ [extracellular space] + phosphate [extracellular space] → H+ [cytosol] + phosphate [cytosol]
   Genes: BN3656_RS01920

69. PIt7ir
   3 Sodium [extracellular space] + phosphate [extracellular space] → 3 Sodium [cytosol] + phosphate [cytosol]
   Genes: BN3656_RS02335

70. Pantothenate reversible transport via proton symport
   H+ [extracellular space] + (R)-Pantothenate [extracellular space] ⇌ H+ [cytosol] + (R)-Pantothenate [cytosol]

71. Diphosphate export via proton symport
   H+ [cytosol] + Diphosphate [cytosol] → H+ [extracellular space] + Diphosphate [extracellular space]
   Genes: BN3656_RS01920

72. Putrescine-ABC transport, EC 3.6.3.31
   ATP [cytosol] + H2O [cytosol] + Putrescine [extracellular space] → ADP [cytosol] + H+ [cytosol] + phosphate [cytosol] + Putrescine [cytosol]
   Genes: (BN3656_RS05405 or BN3656_RS14160) or (BN3656_RS14155 or BN3656_RS00740 or BN3656_RS05395) or (BN3656_RS05410 or BN3656_RS05415 or BN3656_RS14150) or (BN3656_RS14165 or BN3656_RS05400)

73. Transport of Pyridoxal
   Pyridoxal [extracellular space] ⇌ Pyridoxal [cytosol]

74. riboflavin transport in via proton symport reversible
   H+ [extracellular space] + Riboflavin [extracellular space] ⇌ H+ [cytosol] + Riboflavin [cytosol]
   Genes: BN3656_RS04130

75. salicin transport via PEP:Pyr PTS
   Phosphoenolpyruvate [cytosol] + Salicin [extracellular space] → Pyruvate [cytosol] + Salicin 6-phosphate [cytosol]
   Genes: BN3656_RS10795 or BN3656_RS05030 or BN3656_RS05030

76. D sorbitol transport via PEPPyr PTS
   Phosphoenolpyruvate [cytosol] + D-glucitol [extracellular space] → Pyruvate [cytosol] + D-Sorbitol 6-phosphate [cytosol]
   Genes: BN3656_RS10795

77. Siroheme transport via ABC system
   ATP [cytosol] + H2O [cytosol] + Siroheme [extracellular space] → ADP [cytosol] + H+ [cytosol] + phosphate [cytosol] + Siroheme [cytosol]

78. sulfate transport in via proton symport
   H+ [extracellular space] + sulfate [extracellular space] ⇌ H+ [cytosol] + sulfate [cytosol]
   Genes: BN3656_RS02560

79. spermidine transport via ABC system, EC 3.6.3.31
   ATP [cytosol] + H2O [cytosol] + Spermidine [extracellular space] → ADP [cytosol] + H+ [cytosol] + phosphate [cytosol] + Spermidine [cytosol]
   Genes: (BN3656_RS00740 or BN3656_RS05395 or BN3656_RS14155) or (BN3656_RS14165 or BN3656_RS05400) or (BN3656_RS05410 or BN3656_RS05415 or BN3656_RS14150) or (BN3656_RS05405 or BN3656_RS14160)

80. succinate transport via proton symport
   H+ [extracellular space] + Succinate [extracellular space] ⇌ H+ [cytosol] + Succinate [cytosol]

81. sucrose transport via PEP:Pyr PTS, EC 2.7.1.69
   Phosphoenolpyruvate [cytosol] + Sucrose [extracellular space] → Pyruvate [cytosol] + Sucrose 6-phosphate [cytosol]
   Genes: BN3656_RS10795

82. thiamine transport via ABC system
   ATP [cytosol] + H2O [cytosol] + Thiamin [extracellular space] → ADP [cytosol] + H+ [cytosol] + phosphate [cytosol] + Thiamin [cytosol]
   Genes: BN3656_RS16125

83. L-threonine reversible transport via proton symport
   H+ [extracellular space] + L-threonine [extracellular space] ⇌ H+ [cytosol] + L-threonine [cytosol]

84. trehalose transport via PEP:Pyr PTS, EC 2.7.1.69
   Phosphoenolpyruvate [cytosol] + Trehalose [extracellular space] → Pyruvate [cytosol] + alpha,alpha-Trehalose 6-phosphate [cytosol]
   Genes: BN3656_RS10795

85. L-tryptophan reversible transport via proton symport
   H+ [extracellular space] + L-tryptophan [extracellular space] ⇌ H+ [cytosol] + L-tryptophan [cytosol]

86. L-valine transport via ABC system
   ATP [cytosol] + H2O [cytosol] + L-valine [extracellular space] → ADP [cytosol] + H+ [cytosol] + phosphate [cytosol] + L-valine [cytosol]
   Genes: BN3656_RS12695 or BN3656_RS12700 or BN3656_RS12680 or BN3656_RS12690 or BN3656_RS12685

87. L-valine reversible transport via proton symport
   H+ [extracellular space] + L-valine [extracellular space] ⇌ H+ [cytosol] + L-valine [cytosol]
   Genes: BN3656_RS08475

88. xanthine transport in via proton symport
   H+ [extracellular space] + Xanthine [extracellular space] → H+ [cytosol] + Xanthine [cytosol]
   Genes: BN3656_RS04640 or BN3656_RS09395 or BN3656_RS10825

89. zinc transport via ABC system, EC 3.6.3.5
   ATP [cytosol] + H2O [cytosol] + Zinc [extracellular space] → ADP [cytosol] + H+ [cytosol] + phosphate [cytosol] + Zinc [cytosol]
   Genes: BN3656_RS13720 or BN3656_RS13725 or BN3656_RS13715

90. Y+Lat2 Utilized Transport
   L-arginine [extracellular space] + Ornithine [cytosol] ⇌ L-arginine [cytosol] + Ornithine [extracellular space]
   Genes: BN3656_RS05935 or BN3656_RS16405

91. cobalt transport in/out via permease (no H+)
   Co2+ [cytosol] ⇌ Co2+ [extracellular space]
   Genes: BN3656_RS04075

92. Cobalt transport via ABC system
   ATP [cytosol] + Co2+ [extracellular space] + H2O [cytosol] → ADP [cytosol] + Co2+ [cytosol] + H+ [cytosol] + phosphate [cytosol]
   Genes: BN3656_RS02615

93. Copper transport via ABC system, EC 3.6.3.4
   ATP [cytosol] + Cu2+ [extracellular space] + H2O [cytosol] → ADP [cytosol] + Cu2+ [cytosol] + H+ [cytosol] + phosphate [cytosol]
   Genes: BN3656_RS08110 or BN3656_RS13930 or BN3656_RS08100 or BN3656_RS05430

94. Copper export via ATPase, EC 3.6.3, 3.6.3.4
   ATP [cytosol] + Cu2+ [cytosol] + H2O [cytosol] → ADP [cytosol] + Cu2+ [extracellular space] + H+ [cytosol] + phosphate [cytosol]
   Genes: BN3656_RS05430 or BN3656_RS08110 or BN3656_RS13930 or BN3656_RS08100

95. formate transport via diffusion
   Formate [extracellular space] ⇌ Formate [cytosol]

96. OxalateFormate antiporter
   Formate [cytosol] + oxalate(2-) [extracellular space] ⇌ Formate [extracellular space] + oxalate(2-) [cytosol]
   Genes: BN3656_RS11880

97. magnesium transport via ABC system, EC 3.6.3.2
   ATP [cytosol] + H2O [cytosol] + magnesium [extracellular space] → ADP [cytosol] + H+ [cytosol] + magnesium [cytosol] + phosphate [cytosol]

98. magnesium transport in/out via permease (no H+)
   magnesium [cytosol] ⇌ magnesium [extracellular space]
   Genes: BN3656_RS04075

Genes: BN3656_RS10795, BN3656_RS07495, BN3656_RS07490, BN3656_RS10845, BN3656_RS03950, BN3656_RS05030, BN3656_RS07445, BN3656_RS07470, BN3656_RS07215, BN3656_RS05430, BN3656_RS08100, BN3656_RS13930, BN3656_RS08110, BN3656_RS01310, BN3656_RS01300, BN3656_RS01305, BN3656_RS04075, BN3656_RS03155, BN3656_RS07325, BN3656_RS02615, BN3656_RS14485, BN3656_RS08085, BN3656_RS02205, BN3656_RS15230, BN3656_RS15225, BN3656_RS15240, BN3656_RS08315, BN3656_RS01225, BN3656_RS01480, BN3656_RS07120, BN3656_RS05070, BN3656_RS02460, BN3656_RS00890, BN3656_RS04935, BN3656_RS05050, BN3656_RS07950, BN3656_RS10555, BN3656_RS10560, BN3656_RS10545, BN3656_RS10550, BN3656_RS13880, BN3656_RS04925, BN3656_RS06020, BN3656_RS14645, BN3656_RS10790, BN3656_RS13935, BN3656_RS13280, BN3656_RS12635, BN3656_RS02000, BN3656_RS07025, BN3656_RS12640, BN3656_RS10390, BN3656_RS07015, BN3656_RS07020, BN3656_RS06820, BN3656_RS03320, BN3656_RS03350, BN3656_RS03315, BN3656_RS03345, BN3656_RS06825, BN3656_RS08905, BN3656_RS12695, BN3656_RS12700, BN3656_RS12680, BN3656_RS12690, BN3656_RS12685, BN3656_RS08475, BN3656_RS14345, BN3656_RS14350, BN3656_RS14340, BN3656_RS11920, BN3656_RS11915, BN3656_RS07150, BN3656_RS05610, BN3656_RS05605, BN3656_RS10395, BN3656_RS00745, BN3656_RS10700, BN3656_RS06930, BN3656_RS06270, BN3656_RS00805, BN3656_RS04990, BN3656_RS11730, BN3656_RS05505, BN3656_RS04405, BN3656_RS05360, BN3656_RS05500, BN3656_RS06935, BN3656_RS13400, BN3656_RS00800, BN3656_RS01690, BN3656_RS05355, BN3656_RS08615, BN3656_RS06275, BN3656_RS05600, BN3656_RS10705, BN3656_RS04400, BN3656_RS11740, BN3656_RS01930, BN3656_RS01625, BN3656_RS04160, BN3656_RS04165, BN3656_RS01630, BN3656_RS04170, BN3656_RS01635, BN3656_RS02485, BN3656_RS09930, BN3656_RS09925, BN3656_RS00780, BN3656_RS09920, BN3656_RS08630, BN3656_RS11550, BN3656_RS06830, BN3656_RS11555, BN3656_RS11570, BN3656_RS11565, BN3656_RS03325, BN3656_RS11560, BN3656_RS03330, BN3656_RS11880, BN3656_RS05540, BN3656_RS05545, BN3656_RS05550, BN3656_RS05555, BN3656_RS01920, BN3656_RS02335, BN3656_RS05405, BN3656_RS14160, BN3656_RS14155, BN3656_RS00740, BN3656_RS05395, BN3656_RS05410, BN3656_RS05415, BN3656_RS14150, BN3656_RS14165, BN3656_RS05400, BN3656_RS04130, BN3656_RS02560, BN3656_RS16125, BN3656_RS04640, BN3656_RS09395, BN3656_RS10825, BN3656_RS13720, BN3656_RS13725, BN3656_RS13715, BN3656_RS05935, BN3656_RS16405

Subsystem: Transport, extracellular